One subsystem of ecModel_batch (SysBioChalmers/EnzymeConstrained_humanModels), a genome-scale metabolic model of Homo sapiens: 919 reactions and 56 genes (part 1 of 6).

reaction | equation | compartment | EC | gene rule | PMID
Transport of Isovaleryl Coenzyme A from Mitochondria into Cytosol | isovaleryl-CoA [mitochondria] -> isovaleryl-CoA [cytosol] | several | - | DBI | -
Production of Isovalerylcarnitine (arm) | L-carnitine + isovaleryl-CoA -> pmet_C50CPT1 | cytosol | - | CPT1A or CPT1B | -
Production of Isovalerylcarnitine (No1) | 0.0057438 prot_P50416 [extracellular] + pmet_C50CPT1 [cytosol] -> CoA [cytosol] + Isovaleryl Carnitine [cytosol] | several | - | CPT1A | -
Production of Isovalerylcarnitine (reversible) (arm) | CoA + Isovaleryl Carnitine -> pmet_C50CPT1_REV | cytosol | - | CPT1A or CPT1B | -
Production of Isovalerylcarnitine (reversible) (No1) | 0.0057438 prot_P50416 [extracellular] + pmet_C50CPT1_REV [cytosol] -> L-carnitine [cytosol] + isovaleryl-CoA [cytosol] | several | - | CPT1A | -
Carnitine O-Palmitoyltransferase (arm) | L-carnitine + (2E)-hexadecenoyl-CoA -> pmet_C161CPT12 | cytosol | - | CPT1A or CPT1B | -
Carnitine O-Palmitoyltransferase (No1) | 0.0057438 prot_P50416 [extracellular] + pmet_C161CPT12 [cytosol] -> CoA [cytosol] + hexadecenoylcarnitine(9) [cytosol] | several | - | CPT1A | -
C161 Transport into the Mitochondria | hexadecenoylcarnitine(9) [cytosol] -> hexadecenoylcarnitine(9) [mitochondria] | several | 2.3.1.21 | SLC25A20 | -
C161 Transport into the Mitochondria (reversible) | hexadecenoylcarnitine(9) [mitochondria] -> hexadecenoylcarnitine(9) [cytosol] | several | 2.3.1.21 | SLC25A20 | -
Carnitine O-Palmitoyltransferase (reversible) (arm) | CoA + hexadecenoylcarnitine(9) -> pmet_C161CPT12_REV | cytosol | - | CPT1A or CPT1B | -
Carnitine O-Palmitoyltransferase (reversible) (No1) | 0.0057438 prot_P50416 [extracellular] + pmet_C161CPT12_REV [cytosol] -> L-carnitine [cytosol] + (2E)-hexadecenoyl-CoA [cytosol] | several | - | CPT1A | -
Transport of Octadecenoyl Coenzyme A into Mitochondrial Matrix (arm) | L-carnitine + oleoyl-CoA -> pmet_C181CPT1 | cytosol | - | CPT1A or CPT1B | -
Transport of Octadecenoyl Coenzyme A into Mitochondrial Matrix (No1) | 0.0057438 prot_P50416 [extracellular] + pmet_C181CPT1 [cytosol] -> CoA [cytosol] + octadecenoylcarnitine(5) [cytosol] | several | - | CPT1A | -
C181 Transport into the Mitochondria | octadecenoylcarnitine(5) [cytosol] -> octadecenoylcarnitine(5) [mitochondria] | several | 2.3.1.21 | SLC25A20 | -
C181 Transport into the Mitochondria (reversible) | octadecenoylcarnitine(5) [mitochondria] -> octadecenoylcarnitine(5) [cytosol] | several | 2.3.1.21 | SLC25A20 | -
Transport of Octadecenoyl Coenzyme A into Mitochondrial Matrix (reversible) (arm) | CoA + octadecenoylcarnitine(5) -> pmet_C181CPT1_REV | cytosol | - | CPT1A or CPT1B | -
Transport of Octadecenoyl Coenzyme A into Mitochondrial Matrix (reversible) (No1) | 0.0057438 prot_P50416 [extracellular] + pmet_C181CPT1_REV [cytosol] -> L-carnitine [cytosol] + oleoyl-CoA [cytosol] | several | - | CPT1A | -
Carnitine O-Palmitoyltransferase (arm) | (2E)-octadecenoyl-CoA + L-carnitine -> pmet_ELAIDCPT1 | cytosol | - | CPT1A or CPT1B | -
Carnitine O-Palmitoyltransferase (No1) | 0.0057438 prot_P50416 [extracellular] + pmet_ELAIDCPT1 [cytosol] -> (9E)-octadecenoylcarnitine [cytosol] + CoA [cytosol] | several | - | CPT1A | -
Transport of (9E)-Octadecenoylcarnitine, Mitochondrial | (9E)-octadecenoylcarnitine [cytosol] -> (9E)-octadecenoylcarnitine [mitochondria] | several | 2.3.1.21 | SLC25A20 | -
Transport of (9E)-Octadecenoylcarnitine, Mitochondrial (reversible) | (9E)-octadecenoylcarnitine [mitochondria] -> (9E)-octadecenoylcarnitine [cytosol] | several | 2.3.1.21 | SLC25A20 | -
Carnitine O-Palmitoyltransferase (reversible) (arm) | (9E)-octadecenoylcarnitine + CoA -> pmet_ELAIDCPT1_REV | cytosol | - | CPT1A or CPT1B | -
Carnitine O-Palmitoyltransferase (reversible) (No1) | 0.0057438 prot_P50416 [extracellular] + pmet_ELAIDCPT1_REV [cytosol] -> (2E)-octadecenoyl-CoA [cytosol] + L-carnitine [cytosol] | several | - | CPT1A | -
Fatty-Acid- Coenzyme A Ligase (reversible) (No1) | (2E)-octadecenoyl-CoA [cytosol] + AMP [cytosol] + PPi [cytosol] + 0.00023148 prot_P33121 [extracellular] -> ATP [cytosol] + CoA [cytosol] + elaidate [cytosol] | several | - | ACSL1 | -
Fatty-Acid- Coenzyme A Ligase (No1) | ATP [cytosol] + CoA [cytosol] + elaidate [cytosol] + 0.0095785 prot_P33121 [extracellular] -> (2E)-octadecenoyl-CoA [cytosol] + AMP [cytosol] + PPi [cytosol] | several | - | ACSL1 | -
Carnitine O-Palmitoyltransferase (arm) | L-carnitine + linolenoyl-CoA -> pmet_LNLNCACPT1 | cytosol | - | CPT1A or CPT1B | -
Carnitine O-Palmitoyltransferase (No1) | 0.0057438 prot_P50416 [extracellular] + pmet_LNLNCACPT1 [cytosol] -> CoA [cytosol] + Alpha-Linolenyl Carnitine [cytosol] | several | - | CPT1A | -
Transport into the Mitochondria (Carnitine) | Alpha-Linolenyl Carnitine [cytosol] -> Alpha-Linolenyl Carnitine [mitochondria] | several | - | SLC25A20 | -
Transport into the Mitochondria (Carnitine) (reversible) | Alpha-Linolenyl Carnitine [mitochondria] -> Alpha-Linolenyl Carnitine [cytosol] | several | - | SLC25A20 | -
Carnitine O-Palmitoyltransferase (reversible) (arm) | CoA + Alpha-Linolenyl Carnitine -> pmet_LNLNCACPT1_REV | cytosol | - | CPT1A or CPT1B | -
Carnitine O-Palmitoyltransferase (reversible) (No1) | 0.0057438 prot_P50416 [extracellular] + pmet_LNLNCACPT1_REV [cytosol] -> L-carnitine [cytosol] + linolenoyl-CoA [cytosol] | several | - | CPT1A | -
Production of Decanoylcarnitine (arm) | decanoyl-CoA + L-carnitine -> pmet_C100CPT1 | cytosol | - | CPT1A or CPT1B | -
Production of Decanoylcarnitine (No1) | 0.0057438 prot_P50416 [extracellular] + pmet_C100CPT1 [cytosol] -> CoA [cytosol] + Decanoyl Carnitine [cytosol] | several | - | CPT1A | -
Production of Decanoylcarnitine (reversible) (arm) | CoA + Decanoyl Carnitine -> pmet_C100CPT1_REV | cytosol | - | CPT1A or CPT1B | -
Production of Decanoylcarnitine (reversible) (No1) | 0.0057438 prot_P50416 [extracellular] + pmet_C100CPT1_REV [cytosol] -> decanoyl-CoA [cytosol] + L-carnitine [cytosol] | several | - | CPT1A | -
Production of Sebacoylcarnitine (arm) | L-carnitine + Sebacoyl Coenzyme A -> pmet_C10DCc | cytosol | - | CPT1A or CPT1B | -
Production of Sebacoylcarnitine (No1) | 0.0057438 prot_P50416 [extracellular] + pmet_C10DCc [cytosol] -> CoA [cytosol] + Sebacoyl Carnitine [cytosol] | several | - | CPT1A | -
Transport of Sebacoyl Carnitine into Cytosol (reversible) | Sebacoyl Carnitine [cytosol] -> Sebacoyl Carnitine [peroxisome] | several | - | SLC25A20 | -
Transport of Sebacoyl Carnitine into Cytosol | Sebacoyl Carnitine [peroxisome] -> Sebacoyl Carnitine [cytosol] | several | - | SLC25A20 | -
Production of Sebacoylcarnitine (reversible) (arm) | CoA + Sebacoyl Carnitine -> pmet_C10DCc_REV | cytosol | - | CPT1A or CPT1B | -
Production of Sebacoylcarnitine (reversible) (No1) | 0.0057438 prot_P50416 [extracellular] + pmet_C10DCc_REV [cytosol] -> L-carnitine [cytosol] + Sebacoyl Coenzyme A [cytosol] | several | - | CPT1A | -
Production of 3-Ohdecanoylcarnitinec (arm) | L-carnitine + (S)-hydroxydecanoyl-CoA -> pmet_C10OHc | cytosol | - | CPT1A or CPT1B | -
Production of 3-Ohdecanoylcarnitinec (No1) | 0.0057438 prot_P50416 [extracellular] + pmet_C10OHc [cytosol] -> CoA [cytosol] + 3-Hydroxydecanoylcarnitine [cytosol] | several | - | CPT1A | -
Production of 3-Ohdecanoylcarnitinec (reversible) (arm) | CoA + 3-Hydroxydecanoylcarnitine -> pmet_C10OHc_REV | cytosol | - | CPT1A or CPT1B | -
Production of 3-Ohdecanoylcarnitinec (reversible) (No1) | 0.0057438 prot_P50416 [extracellular] + pmet_C10OHc_REV [cytosol] -> L-carnitine [cytosol] + (S)-hydroxydecanoyl-CoA [cytosol] | several | - | CPT1A | -
Transport of (S)-3-Hydroxydecanoyl Coenzyme A from Mitochondria into the Cytosol (reversible) | (S)-hydroxydecanoyl-CoA [cytosol] -> (S)-hydroxydecanoyl-CoA [mitochondria] | several | - | DBI | -
Transport of (S)-3-Hydroxydecanoyl Coenzyme A from Mitochondria into the Cytosol | (S)-hydroxydecanoyl-CoA [mitochondria] -> (S)-hydroxydecanoyl-CoA [cytosol] | several | - | DBI | -
Production of Dodecanoylcarnitine (arm) | lauroyl-CoA + L-carnitine -> pmet_C120CPT1 | cytosol | - | CPT1A or CPT1B | -
Production of Dodecanoylcarnitine (No1) | 0.0057438 prot_P50416 [extracellular] + pmet_C120CPT1 [cytosol] -> CoA [cytosol] + Lauroyl Carnitine [cytosol] | several | - | CPT1A | -
Production of Dodecanoylcarnitine (reversible) (arm) | CoA + Lauroyl Carnitine -> pmet_C120CPT1_REV | cytosol | - | CPT1A or CPT1B | -
Production of Dodecanoylcarnitine (reversible) (No1) | 0.0057438 prot_P50416 [extracellular] + pmet_C120CPT1_REV [cytosol] -> lauroyl-CoA [cytosol] + L-carnitine [cytosol] | several | - | CPT1A | -
Production of 3-Ohdodecanoylcarnitinec (arm) | L-carnitine + (S)-3-hydroxydodecanoyl-CoA -> pmet_C12OHc | cytosol | - | CPT1A or CPT1B | -
Production of 3-Ohdodecanoylcarnitinec (No1) | 0.0057438 prot_P50416 [extracellular] + pmet_C12OHc [cytosol] -> CoA [cytosol] + 3-Hydroxydodecanoylcarnitine [cytosol] | several | - | CPT1A | -
Production of 3-Ohdodecanoylcarnitinec (reversible) (arm) | CoA + 3-Hydroxydodecanoylcarnitine -> pmet_C12OHc_REV | cytosol | - | CPT1A or CPT1B | -
Production of 3-Ohdodecanoylcarnitinec (reversible) (No1) | 0.0057438 prot_P50416 [extracellular] + pmet_C12OHc_REV [cytosol] -> L-carnitine [cytosol] + (S)-3-hydroxydodecanoyl-CoA [cytosol] | several | - | CPT1A | -
Transport of (S)-3-Hydroxydodecanoyl Coenzyme A from Mitochondria into the Cytosol (reversible) | (S)-3-hydroxydodecanoyl-CoA [cytosol] -> (S)-3-hydroxydodecanoyl-CoA [mitochondria] | several | - | DBI | -
Transport of (S)-3-Hydroxydodecanoyl Coenzyme A from Mitochondria into the Cytosol | (S)-3-hydroxydodecanoyl-CoA [mitochondria] -> (S)-3-hydroxydodecanoyl-CoA [cytosol] | several | - | DBI | -
Production of Myristoylcarnitine (arm) | L-carnitine + myristoyl-CoA -> pmet_C140CPT1 | cytosol | - | CPT1A or CPT1B | -
Production of Myristoylcarnitine (No1) | 0.0057438 prot_P50416 [extracellular] + pmet_C140CPT1 [cytosol] -> CoA [cytosol] + tetradecanoylcarnitine [cytosol] | several | - | CPT1A | -
Production of Myristoylcarnitine (reversible) (arm) | CoA + tetradecanoylcarnitine -> pmet_C140CPT1_REV | cytosol | - | CPT1A or CPT1B | -
Production of Myristoylcarnitine (reversible) (No1) | 0.0057438 prot_P50416 [extracellular] + pmet_C140CPT1_REV [cytosol] -> L-carnitine [cytosol] + myristoyl-CoA [cytosol] | several | - | CPT1A | -
Production of 3-Hydroxytetradecenoyl Carnitine (arm) | L-carnitine + 3-Hydroxy Tetradecenoyl-7 Coenzyme A -> pmet_C141OHc | cytosol | - | CPT1A or CPT1B | -
Production of 3-Hydroxytetradecenoyl Carnitine (No1) | 0.0057438 prot_P50416 [extracellular] + pmet_C141OHc [cytosol] -> CoA [cytosol] + 3-Hydroxy Tetradecenoyl-7-Carnitine [cytosol] | several | - | CPT1A | -
Production of 3-Hydroxytetradecenoyl Carnitine (reversible) (arm) | CoA + 3-Hydroxy Tetradecenoyl-7-Carnitine -> pmet_C141OHc_REV | cytosol | - | CPT1A or CPT1B | -
Production of 3-Hydroxytetradecenoyl Carnitine (reversible) (No1) | 0.0057438 prot_P50416 [extracellular] + pmet_C141OHc_REV [cytosol] -> L-carnitine [cytosol] + 3-Hydroxy Tetradecenoyl-7 Coenzyme A [cytosol] | several | - | CPT1A | -
Transport of 3-Hydroxytetradecenoyl Coenzyme A from Mitochondria into Cytosol (reversible) | 3-Hydroxy Tetradecenoyl-7 Coenzyme A [cytosol] -> 3-Hydroxy Tetradecenoyl-7 Coenzyme A [mitochondria] | several | - | DBI | -
Transport of 3-Hydroxytetradecenoyl Coenzyme A from Mitochondria into Cytosol | 3-Hydroxy Tetradecenoyl-7 Coenzyme A [mitochondria] -> 3-Hydroxy Tetradecenoyl-7 Coenzyme A [cytosol] | several | - | DBI | -
Production of Tetradecadienoylcarnitine (arm) | L-carnitine + Tetradecadienoyl Coenzyme A -> pmet_C142CPT1 | cytosol | - | CPT1A or CPT1B | -
Production of Tetradecadienoylcarnitine (No1) | 0.0057438 prot_P50416 [extracellular] + pmet_C142CPT1 [cytosol] -> CoA [cytosol] + Tetradecadienoyl Carnitine [cytosol] | several | - | CPT1A | -
Production of Tetradecadienoylcarnitine (reversible) (arm) | CoA + Tetradecadienoyl Carnitine -> pmet_C142CPT1_REV | cytosol | - | CPT1A or CPT1B | -
Production of Tetradecadienoylcarnitine (reversible) (No1) | 0.0057438 prot_P50416 [extracellular] + pmet_C142CPT1_REV [cytosol] -> L-carnitine [cytosol] + Tetradecadienoyl Coenzyme A [cytosol] | several | - | CPT1A | -
Production of 3-Hydroxytetradeca Dienoyl Carnitine (arm) | L-carnitine + 3-Hydroxy Trans5,8Tetradecadienoyl Coenzyme A -> pmet_C142OHc | cytosol | - | CPT1A or CPT1B | -
Production of 3-Hydroxytetradeca Dienoyl Carnitine (No1) | 0.0057438 prot_P50416 [extracellular] + pmet_C142OHc [cytosol] -> CoA [cytosol] + 3-Hydroxy Trans5,8Tetradecadienoyl Carnitine [cytosol] | several | - | CPT1A | -
Production of 3-Hydroxytetradeca Dienoyl Carnitine (reversible) (arm) | CoA + 3-Hydroxy Trans5,8Tetradecadienoyl Carnitine -> pmet_C142OHc_REV | cytosol | - | CPT1A or CPT1B | -
Production of 3-Hydroxytetradeca Dienoyl Carnitine (reversible) (No1) | 0.0057438 prot_P50416 [extracellular] + pmet_C142OHc_REV [cytosol] -> L-carnitine [cytosol] + 3-Hydroxy Trans5,8Tetradecadienoyl Coenzyme A [cytosol] | several | - | CPT1A | -
Transport of 3-Hydroxytetradeca Dienoyl Coenzyme A from Mitochondria into Cytosol (reversible) | 3-Hydroxy Trans5,8Tetradecadienoyl Coenzyme A [cytosol] -> 3-Hydroxy Trans5,8Tetradecadienoyl Coenzyme A [mitochondria] | several | - | DBI | -
Transport of 3-Hydroxytetradeca Dienoyl Coenzyme A from Mitochondria into Cytosol | 3-Hydroxy Trans5,8Tetradecadienoyl Coenzyme A [mitochondria] -> 3-Hydroxy Trans5,8Tetradecadienoyl Coenzyme A [cytosol] | several | - | DBI | -
Production of 3-Hydroxytetradecanoylcarnitine (arm) | L-carnitine + (S)-3-hydroxytetradecanoyl-CoA -> pmet_C14OHc | cytosol | - | CPT1A or CPT1B | -
Production of 3-Hydroxytetradecanoylcarnitine (No1) | 0.0057438 prot_P50416 [extracellular] + pmet_C14OHc [cytosol] -> CoA [cytosol] + 3-Hydroxy-Tetradecanoyl Carnitine [cytosol] | several | - | CPT1A | -
Production of 3-Hydroxytetradecanoylcarnitine (reversible) (arm) | CoA + 3-Hydroxy-Tetradecanoyl Carnitine -> pmet_C14OHc_REV | cytosol | - | CPT1A or CPT1B | -
Production of 3-Hydroxytetradecanoylcarnitine (reversible) (No1) | 0.0057438 prot_P50416 [extracellular] + pmet_C14OHc_REV [cytosol] -> L-carnitine [cytosol] + (S)-3-hydroxytetradecanoyl-CoA [cytosol] | several | - | CPT1A | -
Transport of (S)-3-Hydroxytetradecanoyl Coenzyme A from Mitochondria into the Cytosol (reversible) | (S)-3-hydroxytetradecanoyl-CoA [cytosol] -> (S)-3-hydroxytetradecanoyl-CoA [mitochondria] | several | - | DBI | -
Transport of (S)-3-Hydroxytetradecanoyl Coenzyme A from Mitochondria into the Cytosol | (S)-3-hydroxytetradecanoyl-CoA [mitochondria] -> (S)-3-hydroxytetradecanoyl-CoA [cytosol] | several | - | DBI | -
Production of 3-Hydroxyhexadecenoylcarnitine (arm) | L-carnitine + 3-Hydroxyhexadecenoyl Coenzyme A -> pmet_C161OHc | cytosol | - | CPT1A or CPT1B | -
Production of 3-Hydroxyhexadecenoylcarnitine (No1) | 0.0057438 prot_P50416 [extracellular] + pmet_C161OHc [cytosol] -> CoA [cytosol] + 3-Hydroxyhexadecenoylcarnitine [cytosol] | several | - | CPT1A | -
Production of 3-Hydroxyhexadecenoylcarnitine (reversible) (arm) | CoA + 3-Hydroxyhexadecenoylcarnitine -> pmet_C161OHc_REV | cytosol | - | CPT1A or CPT1B | -
Production of 3-Hydroxyhexadecenoylcarnitine (reversible) (No1) | 0.0057438 prot_P50416 [extracellular] + pmet_C161OHc_REV [cytosol] -> L-carnitine [cytosol] + 3-Hydroxyhexadecenoyl Coenzyme A [cytosol] | several | - | CPT1A | -
Transport of 3-Hydroxyhexadecenoylcoa from Mitochondria into the Cytosol (reversible) | 3-Hydroxyhexadecenoyl Coenzyme A [cytosol] -> 3-Hydroxyhexadecenoyl Coenzyme A [mitochondria] | several | - | DBI | -
Transport of 3-Hydroxyhexadecenoylcoa from Mitochondria into the Cytosol | 3-Hydroxyhexadecenoyl Coenzyme A [mitochondria] -> 3-Hydroxyhexadecenoyl Coenzyme A [cytosol] | several | - | DBI | -
Production of 3-Hydroxy Hexadecadienoyl Carnitine (arm) | L-carnitine + 3-Hydroxy Trans7,10-Hexadecadienoyl Coenzyme A -> pmet_C162OHc | cytosol | - | CPT1A or CPT1B | -
Production of 3-Hydroxy Hexadecadienoyl Carnitine (No1) | 0.0057438 prot_P50416 [extracellular] + pmet_C162OHc [cytosol] -> CoA [cytosol] + 3-Hydroxy Trans7,10-Hexadecadienoyl Carnitine [cytosol] | several | - | CPT1A | -
Production of 3-Hydroxy Hexadecadienoyl Carnitine (reversible) (arm) | CoA + 3-Hydroxy Trans7,10-Hexadecadienoyl Carnitine -> pmet_C162OHc_REV | cytosol | - | CPT1A or CPT1B | -
Production of 3-Hydroxy Hexadecadienoyl Carnitine (reversible) (No1) | 0.0057438 prot_P50416 [extracellular] + pmet_C162OHc_REV [cytosol] -> L-carnitine [cytosol] + 3-Hydroxy Trans7,10-Hexadecadienoyl Coenzyme A [cytosol] | several | - | CPT1A | -
Transport of 3-Hydroxy Trans7, 10-Hexadecadienoylcoa from Mitochondria into Cytosol (reversible) | 3-Hydroxy Trans7,10-Hexadecadienoyl Coenzyme A [cytosol] -> 3-Hydroxy Trans7,10-Hexadecadienoyl Coenzyme A [mitochondria] | several | - | DBI | -
Transport of 3-Hydroxy Trans7, 10-Hexadecadienoylcoa from Mitochondria into Cytosol | 3-Hydroxy Trans7,10-Hexadecadienoyl Coenzyme A [mitochondria] -> 3-Hydroxy Trans7,10-Hexadecadienoyl Coenzyme A [cytosol] | several | - | DBI | -
Production of Hexadecanedioylcarnitine (arm) | L-carnitine + Hexadecanedioyl Coenzyme A -> pmet_C16DCc | cytosol | - | CPT1A or CPT1B | -
Production of Hexadecanedioylcarnitine (No1) | 0.0057438 prot_P50416 [extracellular] + pmet_C16DCc [cytosol] -> CoA [cytosol] + Hexadecanedioic Acid Mono-L-Carnitine Ester [cytosol] | several | - | CPT1A | -
Production of Hexadecanedioylcarnitine (reversible) (arm) | CoA + Hexadecanedioic Acid Mono-L-Carnitine Ester -> pmet_C16DCc_REV | cytosol | - | CPT1A or CPT1B | -
Production of Hexadecanedioylcarnitine (reversible) (No1) | 0.0057438 prot_P50416 [extracellular] + pmet_C16DCc_REV [cytosol] -> L-carnitine [cytosol] + Hexadecanedioyl Coenzyme A [cytosol] | several | - | CPT1A | -
Transport of Hexadecanedioyl Coa (reversible) | Hexadecanedioyl Coenzyme A [cytosol] -> Hexadecanedioyl Coenzyme A [endoplasmic reticulum] | several | - | DBI | -
Transport of Hexadecanedioyl Coa | Hexadecanedioyl Coenzyme A [endoplasmic reticulum] -> Hexadecanedioyl Coenzyme A [cytosol] | several | - | DBI | -
Transport of Hexadecanedioyl Coa | Hexadecanedioyl Coenzyme A [endoplasmic reticulum] -> Hexadecanedioyl Coenzyme A [peroxisome] | several | - | DBI | -
Fatty Acid Beta Oxidation (C16Dc->C14Dc), Peroxisomal (No1) | CoA [peroxisome] + H2O [peroxisome] + NAD+ [peroxisome] + O2 [peroxisome] + Hexadecanedioyl Coenzyme A [peroxisome] + 1.5288e-07 prot_Q08426 [extracellular] + 1.5288e-07 prot_Q15067 [extracellular] + 1.5288e-07 prot_P09110 [extracellular] + 1.5288e-07 prot_P51659 [extracellular] -> acetyl-CoA [peroxisome] + H+ [peroxisome] + H2O2 [peroxisome] + NADH [peroxisome] + Tetradecanedioyl Coenzyme A [peroxisome] | several | - | ACAA1 and EHHADH and HSD17B4 and ACOX1 | -
Fatty Acid Beta Oxidation (C14Dc->C12Dc), Peroxisomal (No1) | CoA [peroxisome] + H2O [peroxisome] + NAD+ [peroxisome] + O2 [peroxisome] + Tetradecanedioyl Coenzyme A [peroxisome] + 1.5288e-07 prot_Q08426 [extracellular] + 1.5288e-07 prot_Q15067 [extracellular] + 1.5288e-07 prot_P09110 [extracellular] + 1.5288e-07 prot_P51659 [extracellular] -> acetyl-CoA [peroxisome] + H+ [peroxisome] + H2O2 [peroxisome] + NADH [peroxisome] + Dodecanedioyl Coenzyme A [peroxisome] | several | - | ACAA1 and EHHADH and HSD17B4 and ACOX1 | -
Thioesterification of Dodecanedioyl Coenzyme A for Release into Cytosol (No1) | H2O [peroxisome] + Dodecanedioyl Coenzyme A [peroxisome] + 1.5964e-07 prot_O14734 [extracellular] -> CoA [peroxisome] + H+ [peroxisome] + Dodecanedioic Acid [peroxisome] | several | - | ACOT8 | -
Fatty Acid Beta Oxidation (C12Dc->C10Dc), Peroxisomal (No1) | CoA [peroxisome] + H2O [peroxisome] + NAD+ [peroxisome] + O2 [peroxisome] + Dodecanedioyl Coenzyme A [peroxisome] + 1.5288e-07 prot_Q08426 [extracellular] + 1.5288e-07 prot_Q15067 [extracellular] + 1.5288e-07 prot_P09110 [extracellular] + 1.5288e-07 prot_P51659 [extracellular] -> acetyl-CoA [peroxisome] + H+ [peroxisome] + H2O2 [peroxisome] + NADH [peroxisome] + Sebacoyl Coenzyme A [peroxisome] | several | - | ACAA1 and EHHADH and HSD17B4 and ACOX1 | -
Acetyl Coenzyme A C-Acyltransferase (reversible) (No1) | acetyl-CoA [peroxisome] + (7Z,10Z,13Z,16Z)-docosatetraenoyl-CoA [peroxisome] + 0.00019841 prot_P09110 [extracellular] -> 3-oxo-all-cis-6,9,12,15,18-tetracosapentaenoyl-CoA [peroxisome] + CoA [peroxisome] + 2 H+ [peroxisome] | several | - | ACAA1 | -
Acetyl Coenzyme A C-Acyltransferase (No1) | 3-oxo-all-cis-6,9,12,15,18-tetracosapentaenoyl-CoA [peroxisome] + CoA [peroxisome] + 2 H+ [peroxisome] + 1.8769e-05 prot_P09110 [extracellular] -> acetyl-CoA [peroxisome] + (7Z,10Z,13Z,16Z)-docosatetraenoyl-CoA [peroxisome] | several | - | ACAA1 | -
Beta Oxidation of Long Chain Fatty Acid (arm) | CoA + H2O + NAD+ + O2 + (7Z,10Z,13Z,16Z)-docosatetraenoyl-CoA -> pmet_FAOXC2242046x | peroxisome | - | (ACAA1 and HSD17B4 and ACOX1) or (ACAA1 and EHHADH and ACOX1) | -
Beta Oxidation of Long Chain Fatty Acid (No1) | 1.4172e-06 prot_Q15067 [extracellular] + 1.4172e-06 prot_P09110 [extracellular] + 1.4172e-06 prot_P51659 [extracellular] + pmet_FAOXC2242046x [peroxisome] -> acetyl-CoA [peroxisome] + arachidonyl-CoA [peroxisome] + H+ [peroxisome] + H2O2 [peroxisome] + NADH [peroxisome] | several | - | ACAA1 and HSD17B4 and ACOX1 | -
Palmitoyl Coenzyme A:L-Carnitine O-Palmitoyltransferase (No1) | arachidonyl-CoA [peroxisome] + L-carnitine [peroxisome] + 0.0057438 prot_P50416 [extracellular] + 0.0057438 prot_P23786 [extracellular] -> CoA [peroxisome] + arachidonyl-carnitine [peroxisome] | several | - | CPT1A and CPT2 | -
Beta Oxidation of Long Chain Fatty Acid (No2) | 1.5288e-07 prot_Q08426 [extracellular] + 1.5288e-07 prot_Q15067 [extracellular] + 1.5288e-07 prot_P09110 [extracellular] + pmet_FAOXC2242046x [peroxisome] -> acetyl-CoA [peroxisome] + arachidonyl-CoA [peroxisome] + H+ [peroxisome] + H2O2 [peroxisome] + NADH [peroxisome] | several | - | ACAA1 and EHHADH and ACOX1 | -
Fatty Acid Beta Oxidation (C10Dc->C8Dc) (No1) | CoA [peroxisome] + H2O [peroxisome] + NAD+ [peroxisome] + O2 [peroxisome] + Sebacoyl Coenzyme A [peroxisome] + 1.5288e-07 prot_Q08426 [extracellular] + 1.5288e-07 prot_Q15067 [extracellular] + 1.5288e-07 prot_P09110 [extracellular] + 1.5288e-07 prot_P51659 [extracellular] -> acetyl-CoA [peroxisome] + H+ [peroxisome] + H2O2 [peroxisome] + NADH [peroxisome] + Suberyl Coenzyme A [peroxisome] | several | - | ACAA1 and EHHADH and HSD17B4 and ACOX1 | -
Fatty Acid Beta Oxidation (C8Dc->C6Dc), Peroxisomal (No1) | CoA [peroxisome] + H2O [peroxisome] + NAD+ [peroxisome] + O2 [peroxisome] + Suberyl Coenzyme A [peroxisome] + 1.5288e-07 prot_Q08426 [extracellular] + 1.5288e-07 prot_Q15067 [extracellular] + 1.5288e-07 prot_P09110 [extracellular] + 1.5288e-07 prot_P51659 [extracellular] -> acetyl-CoA [peroxisome] + H+ [peroxisome] + H2O2 [peroxisome] + NADH [peroxisome] + Adipoyl Coenzyme A [peroxisome] | several | - | ACAA1 and EHHADH and HSD17B4 and ACOX1 | -
Production of Adipoyl Carnitine (No1) | L-carnitine [peroxisome] + Adipoyl Coenzyme A [peroxisome] + 0.00075689 prot_Q9UKG9 [extracellular] -> CoA [peroxisome] + Adipoyl Carnitine [peroxisome] | several | - | CROT | -
Transport of Adipoyl Carnitine into Cytosol | Adipoyl Carnitine [peroxisome] -> Adipoyl Carnitine [cytosol] | several | - | SLC25A20 | -
Transport of Adipoyl Carnitine into Cytosol (reversible) | Adipoyl Carnitine [cytosol] -> Adipoyl Carnitine [peroxisome] | several | - | SLC25A20 | -
Production of Adipoyl Carnitine (reversible) (No1) | CoA [peroxisome] + Adipoyl Carnitine [peroxisome] + 0.00075689 prot_Q9UKG9 [extracellular] -> L-carnitine [peroxisome] + Adipoyl Coenzyme A [peroxisome] | several | - | CROT | -
Thioesterification of Adipoyl Coenzyme A for Release into Cytosol (No1) | H2O [peroxisome] + Adipoyl Coenzyme A [peroxisome] + 1.5964e-07 prot_O14734 [extracellular] -> CoA [peroxisome] + H+ [peroxisome] + Adipic Acid [peroxisome] | several | - | ACOT8 | -
Fatty Acid Beta Oxidation (C6Dc->C4Dc), Peroxisomal (No1) | CoA [peroxisome] + H2O [peroxisome] + NAD+ [peroxisome] + O2 [peroxisome] + Adipoyl Coenzyme A [peroxisome] + 1.5288e-07 prot_Q08426 [extracellular] + 1.5288e-07 prot_Q15067 [extracellular] + 1.5288e-07 prot_P09110 [extracellular] + 1.5288e-07 prot_P51659 [extracellular] -> acetyl-CoA [peroxisome] + H+ [peroxisome] + H2O2 [peroxisome] + NADH [peroxisome] + succinyl-CoA [peroxisome] | several | - | ACAA1 and EHHADH and HSD17B4 and ACOX1 | -
Production of Succinyl Carnitine (No1) | L-carnitine [peroxisome] + succinyl-CoA [peroxisome] + 0.00075689 prot_Q9UKG9 [extracellular] -> CoA [peroxisome] + Succinyl Carnitine [peroxisome] | several | - | CROT | -
Transport of Succinyl Carnitine into Cytosol | Succinyl Carnitine [peroxisome] -> Succinyl Carnitine [cytosol] | several | - | SLC25A20 | -
Transport of Succinyl Carnitine into Cytosol (reversible) | Succinyl Carnitine [cytosol] -> Succinyl Carnitine [peroxisome] | several | - | SLC25A20 | -
Production of Succinyl Carnitine (reversible) (No1) | CoA [peroxisome] + Succinyl Carnitine [peroxisome] + 0.00075689 prot_Q9UKG9 [extracellular] -> L-carnitine [peroxisome] + succinyl-CoA [peroxisome] | several | - | CROT | -
Carnitine Dimethyl Nonanoyl Transferase, Revsible, Peroxisomal (arm) | L-carnitine + 4,8-Dimethylnonanoyl Coenzyme A -> pmet_CSNAT2x | peroxisome | - | CROT or CRAT | -
Carnitine Dimethyl Nonanoyl Transferase, Revsible, Peroxisomal (No1) | 0.00075689 prot_Q9UKG9 [extracellular] + pmet_CSNAT2x [peroxisome] -> CoA [peroxisome] + 4,8-dimethylnonanoylcarnitine [peroxisome] | several | - | CROT | -
Carnitine Dimethyl Nonanoyl Transferase, Revsible, Peroxisomal (reversible) (arm) | CoA + 4,8-dimethylnonanoylcarnitine -> pmet_CSNAT2x_REV | peroxisome | - | CROT or CRAT | -
Carnitine Dimethyl Nonanoyl Transferase, Revsible, Peroxisomal (reversible) (No1) | 0.00075689 prot_Q9UKG9 [extracellular] + pmet_CSNAT2x_REV [peroxisome] -> L-carnitine [peroxisome] + 4,8-Dimethylnonanoyl Coenzyme A [peroxisome] | several | - | CROT | -
Palmitoyl Coenzyme A:L-Carnitine O-Palmitoyltransferase (No1) | L-carnitine [peroxisome] + palmitoyl-CoA [peroxisome] + 0.0057438 prot_P50416 [extracellular] + 0.0057438 prot_P23786 [extracellular] -> CoA [peroxisome] + L-palmitoylcarnitine [peroxisome] | several | - | CPT1A and CPT2 | -
Palmitoyl Coenzyme A:L-Carnitine O-Palmitoyltransferase (reversible) (No1) | CoA [peroxisome] + L-palmitoylcarnitine [peroxisome] + 0.0057438 prot_P50416 [extracellular] + 0.0057438 prot_P23786 [extracellular] -> L-carnitine [peroxisome] + palmitoyl-CoA [peroxisome] | several | - | CPT1A and CPT2 | -
Palmitoyl Coenzyme A:L-Carnitine O-Palmitoyltransferase (No1) | L-carnitine [peroxisome] + linoleoyl-CoA [peroxisome] + 0.0057438 prot_P50416 [extracellular] + 0.0057438 prot_P23786 [extracellular] -> CoA [peroxisome] + linoleic-carnitine [peroxisome] | several | - | CPT1A and CPT2 | -
Production of Dodecanedioyl Carnitine (No1) | L-carnitine [peroxisome] + Dodecanedioyl Coenzyme A [peroxisome] + 0.00075689 prot_Q9UKG9 [extracellular] -> CoA [peroxisome] + Dodecanedioyl Carnitine [peroxisome] | several | - | CROT | -
Transport of Dodecanedioyl Carnitine into Cytosol | Dodecanedioyl Carnitine [peroxisome] -> Dodecanedioyl Carnitine [cytosol] | several | - | SLC25A20 | -
Transport of Dodecanedioyl Carnitine into Cytosol (reversible) | Dodecanedioyl Carnitine [cytosol] -> Dodecanedioyl Carnitine [peroxisome] | several | - | SLC25A20 | -
Production of Dodecanedioyl Carnitine (reversible) (No1) | CoA [peroxisome] + Dodecanedioyl Carnitine [peroxisome] + 0.00075689 prot_Q9UKG9 [extracellular] -> L-carnitine [peroxisome] + Dodecanedioyl Coenzyme A [peroxisome] | several | - | CROT | -
Production of Sebacoyl Carnitine (No1) | L-carnitine [peroxisome] + Sebacoyl Coenzyme A [peroxisome] + 0.00075689 prot_Q9UKG9 [extracellular] -> CoA [peroxisome] + Sebacoyl Carnitine [peroxisome] | several | - | CROT | -
Production of Sebacoyl Carnitine (reversible) (No1) | CoA [peroxisome] + Sebacoyl Carnitine [peroxisome] + 0.00075689 prot_Q9UKG9 [extracellular] -> L-carnitine [peroxisome] + Sebacoyl Coenzyme A [peroxisome] | several | - | CROT | -
Production of Suberyl Carnitine (No1) | L-carnitine [peroxisome] + Suberyl Coenzyme A [peroxisome] + 0.00075689 prot_Q9UKG9 [extracellular] -> CoA [peroxisome] + Suberyl Carnitine [peroxisome] | several | - | CROT | -
Transport of Suberyl Carnitine into Cytosol | Suberyl Carnitine [peroxisome] -> Suberyl Carnitine [cytosol] | several | - | SLC25A20 | -
Transport of Suberyl Carnitine into Cytosol (reversible) | Suberyl Carnitine [cytosol] -> Suberyl Carnitine [peroxisome] | several | - | SLC25A20 | -
Production of Suberyl Carnitine (reversible) (No1) | CoA [peroxisome] + Suberyl Carnitine [peroxisome] + 0.00075689 prot_Q9UKG9 [extracellular] -> L-carnitine [peroxisome] + Suberyl Coenzyme A [peroxisome] | several | - | CROT | -
Thioesterification of Suberyl Coenzyme A for Release into Cytosol (No1) | H2O [peroxisome] + Suberyl Coenzyme A [peroxisome] + 1.5964e-07 prot_O14734 [extracellular] -> CoA [peroxisome] + H+ [peroxisome] + Suberic Acid [peroxisome] | several | - | ACOT8 | -
Formation of 3-Hydoxy-Suberyl Coa (arm) | H2O + O2 + Suberyl Coenzyme A -> pmet_3OHSUBCOAx | peroxisome | - | (EHHADH and ACOX1) or (ECH1 and ACOX1) | -
Formation of 3-Hydoxy-Suberyl Coa (No1) | 1.5288e-07 prot_Q08426 [extracellular] + 1.5288e-07 prot_Q15067 [extracellular] + pmet_3OHSUBCOAx [peroxisome] -> H2O2 [peroxisome] + 3-Hydoxy-Suberyl Coenzyme A [peroxisome] | several | - | EHHADH and ACOX1 | -
Formation of 3-Hydoxy-Suberyl Coa (No2) | 12.8601 prot_Q15067 [extracellular] + 12.8601 prot_Q13011 [extracellular] + pmet_3OHSUBCOAx [peroxisome] -> H2O2 [peroxisome] + 3-Hydoxy-Suberyl Coenzyme A [peroxisome] | several | - | ECH1 and ACOX1 | -
Production of Suberylcarnitine (reversible) (arm) | CoA + Suberyl Carnitine -> pmet_C8DCc_REV | cytosol | - | CPT1A or CPT1B | -
Production of Suberylcarnitine (reversible) (No1) | 0.0057438 prot_P50416 [extracellular] + pmet_C8DCc_REV [cytosol] -> L-carnitine [cytosol] + Suberyl Coenzyme A [cytosol] | several | - | CPT1A | -
Production of 3-Hydroxyhexadecanoylcarnitinec (arm) | L-carnitine + 3-Hydroxyhexadecanoyl Coenzyme A -> pmet_C16OHc | cytosol | - | CPT1A or CPT1B | -
Production of 3-Hydroxyhexadecanoylcarnitinec (No1) | 0.0057438 prot_P50416 [extracellular] + pmet_C16OHc [cytosol] -> CoA [cytosol] + 3-Hydroxyhexadecanoylcarnitine [cytosol] | several | - | CPT1A | -
Production of 3-Hydroxyhexadecanoylcarnitinec (reversible) (arm) | CoA + 3-Hydroxyhexadecanoylcarnitine -> pmet_C16OHc_REV | cytosol | - | CPT1A or CPT1B | -
Production of 3-Hydroxyhexadecanoylcarnitinec (reversible) (No1) | 0.0057438 prot_P50416 [extracellular] + pmet_C16OHc_REV [cytosol] -> L-carnitine [cytosol] + 3-Hydroxyhexadecanoyl Coenzyme A [cytosol] | several | - | CPT1A | -
Transport of 3-Hydroxyhexadecanoylcoa from Mitochondria into the Cytosol (reversible) | 3-Hydroxyhexadecanoyl Coenzyme A [cytosol] -> 3-Hydroxyhexadecanoyl Coenzyme A [mitochondria] | several | - | DBI | -
Transport of 3-Hydroxyhexadecanoylcoa from Mitochondria into the Cytosol | 3-Hydroxyhexadecanoyl Coenzyme A [mitochondria] -> 3-Hydroxyhexadecanoyl Coenzyme A [cytosol] | several | - | DBI | -
Production of 3-Hydroxyoctadecadienoylcarnitine (arm) | L-carnitine + 3-Hydroxyoctadecadienoyl Coenzyme A -> pmet_C182OHc | cytosol | - | CPT1A or CPT1B | -
Production of 3-Hydroxyoctadecadienoylcarnitine (No1) | 0.0057438 prot_P50416 [extracellular] + pmet_C182OHc [cytosol] -> CoA [cytosol] + 3-Hydroxyoctadecadienoylcarnitine [cytosol] | several | - | CPT1A | -
Production of 3-Hydroxyoctadecadienoylcarnitine (reversible) (arm) | CoA + 3-Hydroxyoctadecadienoylcarnitine -> pmet_C182OHc_REV | cytosol | - | CPT1A or CPT1B | -
Production of 3-Hydroxyoctadecadienoylcarnitine (reversible) (No1) | 0.0057438 prot_P50416 [extracellular] + pmet_C182OHc_REV [cytosol] -> L-carnitine [cytosol] + 3-Hydroxyoctadecadienoyl Coenzyme A [cytosol] | several | - | CPT1A | -
Transport of 3-Hydroxyoctadecadienoyl Coenzyme A from Mitochondria into Cytosol (reversible) | 3-Hydroxyoctadecadienoyl Coenzyme A [cytosol] -> 3-Hydroxyoctadecadienoyl Coenzyme A [mitochondria] | several | - | DBI | -
Transport of 3-Hydroxyoctadecadienoyl Coenzyme A from Mitochondria into Cytosol | 3-Hydroxyoctadecadienoyl Coenzyme A [mitochondria] -> 3-Hydroxyoctadecadienoyl Coenzyme A [cytosol] | several | - | DBI | -
Production of 3-Hydroxyoctadecanoylcarnitine (arm) | L-carnitine + (S)-3-Hydroxyoctadecanoyl Coenzyme A -> pmet_C18OHc | cytosol | - | CPT1A or CPT1B | -
Production of 3-Hydroxyoctadecanoylcarnitine (No1) | 0.0057438 prot_P50416 [extracellular] + pmet_C18OHc [cytosol] -> CoA [cytosol] + 3-Hydroxyoctadecanoyl Carnitine [cytosol] | several | - | CPT1A | -
Production of 3-Hydroxyoctadecanoylcarnitine (reversible) (arm) | CoA + 3-Hydroxyoctadecanoyl Carnitine -> pmet_C18OHc_REV | cytosol | - | CPT1A or CPT1B | -
Production of 3-Hydroxyoctadecanoylcarnitine (reversible) (No1) | 0.0057438 prot_P50416 [extracellular] + pmet_C18OHc_REV [cytosol] -> L-carnitine [cytosol] + (S)-3-Hydroxyoctadecanoyl Coenzyme A [cytosol] | several | - | CPT1A | -
Transport of (S)-3-Hydroxyoctadecanoyl Coenzyme A from Mitochondria into the Cytosol (reversible) | (S)-3-Hydroxyoctadecanoyl Coenzyme A [cytosol] -> (S)-3-Hydroxyoctadecanoyl Coenzyme A [mitochondria] | several | - | DBI | -
Transport of (S)-3-Hydroxyoctadecanoyl Coenzyme A from Mitochondria into the Cytosol | (S)-3-Hydroxyoctadecanoyl Coenzyme A [mitochondria] -> (S)-3-Hydroxyoctadecanoyl Coenzyme A [cytosol] | several | - | DBI | -
Production of 3-Hydroxybytyryl Carnitinec (arm) | L-carnitine + (R)-3-hydroxybutanoyl-CoA -> pmet_C4OHc | cytosol | - | CPT1A or CPT1B | -
Production of 3-Hydroxybytyryl Carnitinec (No1) | 0.0057438 prot_P50416 [extracellular] + pmet_C4OHc [cytosol] -> CoA [cytosol] + 3-Hydroxy Butyryl Carnitine [cytosol] | several | - | CPT1A | -
Production of 3-Hydroxybytyryl Carnitinec (reversible) (arm) | CoA + 3-Hydroxy Butyryl Carnitine -> pmet_C4OHc_REV | cytosol | - | CPT1A or CPT1B | -
Production of 3-Hydroxybytyryl Carnitinec (reversible) (No1) | 0.0057438 prot_P50416 [extracellular] + pmet_C4OHc_REV [cytosol] -> L-carnitine [cytosol] + (R)-3-hydroxybutanoyl-CoA [cytosol] | several | - | CPT1A | -
Transport of (R)-3-Hydroxybutanoyl Coenzyme A into Cytosol (reversible) | (R)-3-hydroxybutanoyl-CoA [cytosol] -> (R)-3-hydroxybutanoyl-CoA [mitochondria] | several | - | DBI | -
Transport of (R)-3-Hydroxybutanoyl Coenzyme A into Cytosol | (R)-3-hydroxybutanoyl-CoA [mitochondria] -> (R)-3-hydroxybutanoyl-CoA [cytosol] | several | - | DBI | -
Production of Tiglylcarnitine (arm) | L-carnitine + tiglyl-CoA -> pmet_C51CPT1 | cytosol | - | CPT1A or CPT1B | -
Production of Tiglylcarnitine (No1) | 0.0057438 prot_P50416 [extracellular] + pmet_C51CPT1 [cytosol] -> CoA [cytosol] + Tiglyl Carnitine [cytosol] | several | - | CPT1A | -
Production of Tiglylcarnitine (reversible) (arm) | CoA + Tiglyl Carnitine -> pmet_C51CPT1_REV | cytosol | - | CPT1A or CPT1B | -
Production of Tiglylcarnitine (reversible) (No1) | 0.0057438 prot_P50416 [extracellular] + pmet_C51CPT1_REV [cytosol] -> L-carnitine [cytosol] + tiglyl-CoA [cytosol] | several | - | CPT1A | -
Production of Hexanoylcarnitine (arm) | hexanoyl-CoA + L-carnitine -> pmet_C60CPT1 | cytosol | - | CPT1A or CPT1B | -
Production of Hexanoylcarnitine (No1) | 0.0057438 prot_P50416 [extracellular] + pmet_C60CPT1 [cytosol] -> CoA [cytosol] + Hexanoyl Carnitine [cytosol] | several | - | CPT1A | -
Production of Hexanoylcarnitine (reversible) (arm) | CoA + Hexanoyl Carnitine -> pmet_C60CPT1_REV | cytosol | - | CPT1A or CPT1B | -
Production of Hexanoylcarnitine (reversible) (No1) | 0.0057438 prot_P50416 [extracellular] + pmet_C60CPT1_REV [cytosol] -> hexanoyl-CoA [cytosol] + L-carnitine [cytosol] | several | - | CPT1A | -
Production of Adipoylcarnitine (arm) | L-carnitine + Adipoyl Coenzyme A -> pmet_C6DCc | cytosol | - | CPT1A or CPT1B | -
Production of Adipoylcarnitine (No1) | 0.0057438 prot_P50416 [extracellular] + pmet_C6DCc [cytosol] -> CoA [cytosol] + Adipoyl Carnitine [cytosol] | several | - | CPT1A | -
Production of Adipoylcarnitine (reversible) (arm) | CoA + Adipoyl Carnitine -> pmet_C6DCc_REV | cytosol | - | CPT1A or CPT1B | -
Production of Adipoylcarnitine (reversible) (No1) | 0.0057438 prot_P50416 [extracellular] + pmet_C6DCc_REV [cytosol] -> L-carnitine [cytosol] + Adipoyl Coenzyme A [cytosol] | several | - | CPT1A | -
Production of Suberylcarnitine (arm) | L-carnitine + Suberyl Coenzyme A -> pmet_C8DCc | cytosol | - | CPT1A or CPT1B | -
Production of Suberylcarnitine (No1) | 0.0057438 prot_P50416 [extracellular] + pmet_C8DCc [cytosol] -> CoA [cytosol] + Suberyl Carnitine [cytosol] | several | - | CPT1A | -
Production of Suberylcarnitine (No2) | 0.0057438 prot_Q92523 [extracellular] + pmet_C8DCc [cytosol] -> CoA [cytosol] + Suberyl Carnitine [cytosol] | several | - | CPT1B | -
Formation of Dodecanedioyl Carnitine (arm) | L-carnitine + Dodecanedioyl Coenzyme A -> pmet_FAOXC12DCc | cytosol | - | CPT1A or CPT1B | -

Subsystem: Fatty acid oxidation